Sulfur cycle - Streptomyces liliifuscus
KEGG pathway slf01320
Organism: Streptomyces liliifuscus (Prokaryotes > Bacteria > Actinomycetota > Streptomyces)
Genes are placed on KEGG's reference pathway by orthology. The organism may not use every step.
Class: Pathway map

[Assimilatory sulfate reduction, sulfate => H2S (module M00176, complete in this genome)]
Step 1: Sulfate => Adenylyl sulfate. ATP + Sulfate <=> Diphosphate + Adenylyl sulfate (R00529, EC 2.7.7.4). Catalysed by sulfate adenylyltransferase subunit 1: JEQ17_11880, JEQ17_12880; sulfate adenylyltransferase subunit 2: cysD (JEQ17_11875), cysD (JEQ17_12875).
Step 2: Adenylyl sulfate => 3'-Phosphoadenylyl sulfate. ATP + Adenylyl sulfate <=> ADP + 3'-Phosphoadenylyl sulfate (R00509, EC 2.7.1.25). Catalysed by adenylylsulfate kinase: cysC (JEQ17_11870), cysC (JEQ17_12870).
Step 3: 3'-Phosphoadenylyl sulfate => Sulfite. Thioredoxin + 3'-Phosphoadenylyl sulfate <=> Thioredoxin disulfide + Sulfite + Adenosine 3',5'-bisphosphate (R02021, EC 1.8.4.8). Catalysed by phosphoadenosine phosphosulfate reductase: JEQ17_11865.
Step 4: Sulfite => Hydrogen sulfide. Hydrogen sulfide + 3 NADP+ + 3 H2O <=> Sulfite + 3 NADPH + 3 H+ (R00858, EC 1.8.1.2). Catalysed by sulfite reductase (NADPH) flavoprotein alpha-component: JEQ17_13040. Alternatively: Hydrogen sulfide + 6 Oxidized ferredoxin + 3 H2O <=> Sulfite + 6 Reduced ferredoxin + 6 H+ (R00859, EC 1.8.7.1). Catalysed by sulfite reductase (ferredoxin): JEQ17_11855.

[Further reactions]
* Hydrogen sulfide => L-Cysteine. O-Acetyl-L-serine + Hydrogen sulfide <=> L-Cysteine + Acetate (R00897, EC 2.5.1.47). Catalysed by cysteine synthase: JEQ17_42575, JEQ17_42715.

[Other genes on the map]
* JEQ17_18820: DoxX family membrane protein [K16937; EC 1.8.5.2]
* JEQ17_20530: DoxX family protein [K16937; EC 1.8.5.2]

[Modules complete in this genome]
* Assimilatory sulfate reduction, sulfate => H2S (M00176)
